Organism: Escherichia coli (strain K12 / MC4100 / BW2952)
Category: Metabolite Pathway / Metabolic

Description
Phospholipids are membrane components in E. coli. The major phospholipids of E. coli are phosphatidylethanolamine, phosphatidylglycerol, and cardiolipin. All phospholipids contain sn-glycerol-3-phosphate esterified with fatty acids at the sn-1 and sn-2 positions. The reaction starts from a glycerone phosphate (dihydroxyacetone phosphate) produced in glycolysis. The glycerone phosphate is transformed into an sn-glycerol 3-phosphate (glycerol 3 phosphate) by NADPH-driven glycerol-3-phosphate dehydrogenase. sn-Glycerol 3-phosphate is transformed to a 1-acyl-sn-glycerol 3-phosphate (lysophosphatidic acid). This can be achieved by an sn-glycerol-3-phosphate acyltransferase that interacts either with a long-chain acyl-CoA or with an acyl-[acp]. The 1-acyl-sn-glycerol 3-phosphate is transformed into a 1,2-diacyl-sn-glycerol 3-phosphate (phosphatidic acid) through a 1-acylglycerol-3-phosphate O-acyltransferase. This compound is then converted into a CPD-diacylglycerol through a CTP phosphatidate cytididyltransferase. CPD-diacylglycerol can be transformed either into an L-1-phosphatidylserine or an L-1-phosphatidylglycerol-phosphate through a phosphatidylserine synthase or a phosphatidylglycerophosphate synthase, respectively. The L-1-phosphatidylserine transforms into L-1-phosphatidylethanolamine through a phosphatidylserine decarboxylase. On the other hand, L-1-phosphatidylglycerol-phosphate gets transformed into an L-1-phosphatidyl-glycerol through a phosphatidylglycerophosphatase. These 2 products combine to produce a cardiolipin and an ethanolamine. The L-1 phosphatidyl-glycerol can also interact with cardiolipin synthase resulting in a glycerol and a cardiolipin.

References
PMID 8041620, PMID 9278503, PMID 16738553, PMID 10074094, PMID 6251087, PMID 6997313, PMID 1557036, PMID 2995358, PMID 2002065, PMID 9205837, PMID 3042771, PMID 7610040, PMID 3003065, PMID 8195097, PMID 9097040, PMID 2846511, PMID 8940025

Pathway: Phospholipid Biosynthesis CL(14:0/16:1(9Z)/18:1(9Z)/14:0) (SMP0592984)